AGORA2 Streptococcus dysgalactiae subsp equisimilis AC 2713: Citric acid cycle
Organism: Streptococcus dysgalactiae subsp equisimilis AC 2713
3 reactions and 5 genes.

- Citrate -> Acetate + Oxaloacetate in the cytosol. Citrate Lyase (EC 4.1.3.6), encoded by SDSE_RS15375 or SDSE_RS15370 or SDSE_RS15380.
- ITP(3-) + Oxaloacetate -> CO2 + IDP(3-) + Phosphoenolpyruvate in the cytosol. ITP oxaloacetate carboxy lyase adding ITP phosphoenolpyruvate forming, irreversible, encoded by coaC or SDSE_RS15640.
- Fumarate + H2O <-> L-malate in the cytosol. Fumarase (EC 4.2.1.2), no gene assigned.

Genes: SDSE_RS15375, SDSE_RS15370, SDSE_RS15380, coaC, SDSE_RS15640